A KEGG organism pathway
Organism: Cupriavidus sp. Agwp_2 (Prokaryotes > Bacteria > Betaproteobacteria > Cupriavidus)
Projected from a reference pathway through KEGG orthologs, so not all of it need apply to this organism.

[Genes]
* nth (LPA45_05260): (GenBank) endonuclease III [K10773; EC 3.2.2.-, 4.2.99.18]
* LPA45_15545: uracil-DNA glycosylase [K03648; EC 3.2.2.27]
* mutY (LPA45_01690): (GenBank) A/G-specific adenine glycosylase [K03575; EC 3.2.2.31]
* mutM (LPA45_01680): (GenBank) bifunctional DNA-formamidopyrimidine glycosylase/DNA-(apurinic or apyrimidinic site) lyase [K10563; EC 3.2.2.23, 4.2.99.18]
* LPA45_05630: DNA-3-methyladenine glycosylase [K01247; EC 3.2.2.21]
* LPA45_26335: helix-turn-helix domain-containing protein [K13529; EC 3.2.2.21]
* LPA45_16820: DNA-3-methyladenine glycosylase I [K01246; EC 3.2.2.20]
* LPA45_02970: UdgX family uracil-DNA binding protein [K21929; EC 3.2.2.27]
* LPA45_09370: uracil-DNA glycosylase [K21929; EC 3.2.2.27]
* xth (LPA45_00900): (GenBank) exodeoxyribonuclease III [K01142; EC 3.1.11.2]
* xth (LPA45_06155): (GenBank) exodeoxyribonuclease III [K01142; EC 3.1.11.2]
* xth (LPA45_27845): (GenBank) exodeoxyribonuclease III [K01142; EC 3.1.11.2]
* polA (LPA45_12625): (GenBank) DNA polymerase I [K02335; EC 2.7.7.7]
* recJ (LPA45_05385): (GenBank) single-stranded-DNA-specific exonuclease RecJ [K07462; EC 3.1.-.-]
* ligA (LPA45_09085): (GenBank) NAD-dependent DNA ligase LigA [K01972; EC 6.5.1.2]

This pathway is Base excision repair - Cupriavidus sp. Agwp_2.
KEGG pathway cupa03410
Class: Genetic Information Processing > Replication and repair
